Caprolactam degradation - Caulobacter vibrioides CB15
KEGG pathway ccr00930
Organism: Caulobacter vibrioides CB15 (Prokaryotes > Bacteria > Alphaproteobacteria > Caulobacter)
Projected from a reference pathway through KEGG orthologs, so not all of it need apply to this organism.
Class: Metabolism > Xenobiotics biodegradation and metabolism

## Reactions
- epsilon-Caprolactone => 6-Hydroxyhexanoic acid. epsilon-Caprolactone + H2O <=> 6-Hydroxyhexanoic acid (R03751, EC 3.1.1.17). Catalysed by gluconolactonase: CC_1224, CC_2128.
- Adipyl-CoA => 5-Carboxy-2-pentenoyl-CoA. Adipyl-CoA + FAD <=> 5-Carboxy-2-pentenoyl-CoA + FADH2 (R06943, EC 1.3.99.-). Catalysed by acyl-CoA dehydrogenase: CC_0427, CC_1798.
- 5-Carboxy-2-pentenoyl-CoA => (3S)-3-Hydroxyadipyl-CoA. 5-Carboxy-2-pentenoyl-CoA + H2O <=> (3S)-3-Hydroxyadipyl-CoA (R06942, EC 4.2.1.17). Catalysed by 3-hydroxyacyl-CoA dehydrogenase / enoyl-CoA hydratase / 3-hydroxybutyryl-CoA epimerase: CC_0076.
- (3S)-3-Hydroxyadipyl-CoA => 3-Oxoadipyl-CoA. (3S)-3-Hydroxyadipyl-CoA + NAD+ <=> 3-Oxoadipyl-CoA + NADH + H+ (R06941, EC 1.1.1.35). Catalysed by 3-hydroxyacyl-CoA dehydrogenase / enoyl-CoA hydratase / 3-hydroxybutyryl-CoA epimerase: CC_0076.
- Cyclohexyl isocyanide => N-Cyclohexylformamide. N-Cyclohexylformamide <=> Cyclohexyl isocyanide + H2O (R05771, EC 4.2.1.103). Catalysed by cyclohexyl-isocyanide hydratase: CC_1780, CC_2959.
